Lactobacillus johnsonii strain W1 (Tjmoutinho/Lactobacillus): Reactions with no subsystem (part 1 of 2)
Organism: Lactobacillus johnsonii
245 reactions and 174 genes.

1. N-Acyl-L-aspartate amidohydrolase, EC 3.5.1.15
   H2O + N-Acyl-L-aspartate <-> L-Aspartate + Carboxylic acid  (cytosol)
   Genes: 33959_._153_._peg_._72

2. aminopeptidase, EC 3.4.13.18
   H2O + gly-asp-L <-> Glycine + L-Aspartate  (cytosol)
   Genes: 33959_._153_._peg_._1078 or 33959_._153_._peg_._1021

3. Gly-Phe aminopeptidase, EC 3.4.11.2
   H2O + Gly-Phe <-> Glycine + L-Phenylalanine  (cytosol)
   Genes: 33959_._153_._peg_._1078 or 33959_._153_._peg_._1021

4. aminopeptidase, EC 3.4.13.18
   H2O + L-alanylglycine <-> Glycine + L-Alanine  (cytosol)
   Genes: 33959_._153_._peg_._1078 or 33959_._153_._peg_._1021

5. Gly-Try aminopeptidase, EC 3.4.11.2
   H2O + Gly-Tyr <-> Glycine + L-Tyrosine  (cytosol)
   Genes: 33959_._153_._peg_._1078 or 33959_._153_._peg_._1021

6. aminopeptidase, EC 3.4.13.18
   H2O + Gly-Gln <-> Glycine + L-Glutamine  (cytosol)
   Genes: 33959_._153_._peg_._1078 or 33959_._153_._peg_._1021

7. Gly-Cys aminopeptidase, EC 3.4.11.2
   H2O + Gly-Cys <-> Glycine + L-Cysteine  (cytosol)
   Genes: 33959_._153_._peg_._1078 or 33959_._153_._peg_._1021

8. methionyl aminopeptidase
   H2O + gly-glu-L <-> L-Glutamate + Glycine  (cytosol)
   Genes: 33959_._153_._peg_._1078 or 33959_._153_._peg_._1021

9. 10-Formyltetrahydrofolate:L-glutamate ligase (ADP-forming), EC 6.3.2.12, 6.3.2.17
   ATP + L-Glutamate + 10-Formyltetrahydrofolate -> ADP + Phosphate + H+ + 10-Formyl-THF-L-glutamate  (cytosol)
   Genes: 33959_._153_._peg_._1646 and 33959_._153_._peg_._1646

10. methionyl aminopeptidase
   H2O + ala-L-glu-L <-> L-Glutamate + L-Alanine  (cytosol)
   Genes: 33959_._153_._peg_._1078 or 33959_._153_._peg_._1021

11. 4-Hydroxy-L-glutamate:2-oxoglutarate aminotransferase, EC 2.6.1.23
   2-Oxoglutarate + 4-Hydroxy-L-glutamate <-> L-Glutamate + 4-Hydroxy-2-oxoglutarate  (cytosol)
   Genes: 33959_._153_._peg_._1602

12. ATP:L-glutamate 1-phosphotransferase, EC 2.7.2.13
   ATP + L-Glutamate + H+ <-> ADP + L-Glutamyl 1-phosphate  (cytosol)
   Genes: 33959_._153_._peg_._1560

13. GramPositiveBiomass auto biomass
   41.2914 ATP + 0.00793966 NAD + 0.00793966 NADP + 0.00793966 CoA + 0.00793966 FAD + 0.00793966 Pyridoxal phosphate + 0.00793966 S-Adenosyl-L-methionine + 0.261005 L-Glutamate + 0.00793966 Heme + 0.00793966 Mn2+ + 0.409331 Glycine + 0.00793966 Zn2+ + 0.267561 L-Alanine + 0.0424026 GTP + 0.323695 L-Lysine + 0.148326 L-Aspartate + 0.00793966 GSH + 0.00793966 Sulfate + 0.193398 L-Arginine + 0.0261242 CTP + 0.261005 L-Glutamine + 0.216753 L-Serine + 0.00793966 TPP + 0.00793966 Cu2+ + 0.113498 L-Methionine + 0.0282247 UTP + 0.00793966 Ca2+ + 0.0544956 L-Tryptophan + 0.176189 L-Phenylalanine + 41.257 H+ + 0.11104 L-Tyrosine + 0.056954 L-Cysteine + 0.00793966 Tetrahydrofolate + 0.00793966 Cl- + 0.34746 L-Leucine + 0.0176775 dATP + 0.00793966 Putrescine + 0.0819482 L-Histidine + 0.161028 L-Proline + 0.148326 L-Asparagine + 0.00793966 Co2+ + 0.307716 L-Valine + 0.186842 L-Threonine + 0.00793966 Calomide + 0.00793966 10-Formyltetrahydrofolate + 0.00793966 K+ + 0.00793966 Riboflavin + 0.00920026 dGTP + 0.00793966 Mg + 0.00793966 Spermidine + 0.270429 L-Isoleucine + 0.00793966 5-Methyltetrahydrofolate + 0.00920026 dCTP + 0.0176775 TTP + 0.00793966 Siroheme + 0.00180606 Bactoprenyl diphosphate + 0.00793966 Fe2+ + 0.00793966 fe3 + 0.00180606 tcam + 0.00793966 ACP + 0.00793966 2-Demethylmenaquinone 8 + 0.00793966 Menaquinone 8 + 0.00858713 phosphatidylethanolamine dioctadecanoyl + 0.00858713 Phosphatidylglycerol dioctadecanoyl + 0.00793966 Ubiquinone-8 + 0.00180606 Peptidoglycan polymer (n subunits) + 0.00180606 glycerol teichoic acid (n=45), linked, unsubstituted + 0.00180606 glycerol teichoic acid (n=45), linked, D-ala substituted + 0.00180606 glycerol teichoic acid (n=45), linked, glucose substituted + 0.00858713 Diisoheptadecanoylphosphatidylethanolamine + 0.00858713 Dianteisoheptadecanoylphosphatidylethanolamine + 0.00858713 Diisoheptadecanoylphosphatidylglycerol + 0.00858713 Dianteisoheptadecanoylphosphatidylglycerol + 0.00180606 Stearoyllipoteichoic acid (n=24), linked, unsubstituted + 0.00180606 Isoheptadecanoyllipoteichoic acid (n=24), linked, unsubstituted + 0.00180606 Anteisoheptadecanoyllipoteichoic acid (n=24), linked, unsubstituted + 0.00180606 Stearoyllipoteichoic acid (n=24), linked, glucose substituted + 0.00180606 Isoheptadecanoyllipoteichoic acid (n=24), linked, glucose substituted + 0.00180606 Anteisoheptadecanoyllipoteichoic acid (n=24), linked, glucose substituted + 0.00180606 Stearoyllipoteichoic acid (n=24), linked, N-acetyl-D-glucosamine + 0.00180606 Isoheptadecanoyllipoteichoic acid (n=24), linked, N-acetyl-D-glucosamine + 0.00180606 Anteisoheptadecanoyllipoteichoic acid (n=24), linked, N-acetyl-D-glucosamine + 0.00180606 Stearoyllipoteichoic acid (n=24), linked, D-alanine substituted + 0.00180606 Isoheptadecanoyllipoteichoic acid (n=24), linked, D-alanine substituted + 0.00180606 Anteisoheptadecanoyllipoteichoic acid (n=24), linked, D-alanine substituted + 0.00858713 Stearoylcardiolipin (B. subtilis) + 0.00858713 Isoheptadecanoylcardiolipin (B. subtilis) + 0.00858713 Anteisoheptadecanoylcardiolipin (B. subtilis) + Protein biosynthesis + DNA replication + RNA transcription -> 45.354 H2O + 41.257 ADP + 41.2491 Phosphate + 0.184902 PPi + 0.00793966 Dimethylbenzimidazole + 0.00793966 Cobinamide + Biomass + 0.00793966 apo-ACP + 0.00722423 Peptidoglycan polymer (n-1 subunits)  (cytosol)

14. Peptidoglycan subunit synthesis
   Undecaprenyl-diphospho-N-acetylmuramoyl--N-acetylglucosamine-L-ala-D-glu-meso-2-6-diaminopimeloyl-D-ala-D-ala + Peptidoglycan polymer (n-1 subunits) <-> Bactoprenyl diphosphate + Peptidoglycan polymer (n subunits)  (cytosol)
   Genes: 33959_._153_._peg_._1335 or 33959_._153_._peg_._1413 or 33959_._153_._peg_._347

15. Teichoic acid (unsubstituted) export, EC 3.6.3.40
   Prenol-45n teichoic acid + Peptidoglycan polymer (n-1 subunits) -> H+ + Undecaprenylphosphate + glycerol teichoic acid (n=45), linked, unsubstituted  (cytosol)

16. Teichoic acid (glucose substituted) export, EC 3.6.3.40
   Prenol-45n teichoic acid-glucose substituted + Peptidoglycan polymer (n-1 subunits) -> H+ + Undecaprenylphosphate + glycerol teichoic acid (n=45), linked, glucose substituted  (cytosol)

17. Teichoic acid (D-alanine substituted) export, EC 3.6.3.40
   Prenol-45n teichoic acid-alanine substituted + Peptidoglycan polymer (n-1 subunits) -> H+ + Undecaprenylphosphate + glycerol teichoic acid (n=45), linked, D-ala substituted  (cytosol)

18. methionyl aminopeptidase
   H2O + ala-L-Thr-L <-> L-Alanine + L-Threonine  (cytosol)
   Genes: 33959_._153_._peg_._1078 or 33959_._153_._peg_._1021

19. aminopeptidase, EC 3.4.13.18
   H2O + Ala-Gln <-> L-Alanine + L-Glutamine  (cytosol)
   Genes: 33959_._153_._peg_._1078 or 33959_._153_._peg_._1021

20. aminopeptidase, EC 3.4.13.18
   H2O + ala-L-asp-L <-> L-Alanine + L-Aspartate  (cytosol)
   Genes: 33959_._153_._peg_._1078 or 33959_._153_._peg_._1021

21. aminopeptidase, EC 3.4.13.18
   H2O + Ala-His <-> L-Alanine + L-Histidine  (cytosol)
   Genes: 33959_._153_._peg_._1078 or 33959_._153_._peg_._1021

22. methionyl aminopeptidase
   H2O + H+ + met-L-ala-L <-> L-Alanine + L-Methionine  (cytosol)
   Genes: 33959_._153_._peg_._1078 or 33959_._153_._peg_._1021

23. aminopeptidase, EC 3.4.13.18
   H2O + Gly-Met <-> Glycine + L-Methionine  (cytosol)
   Genes: 33959_._153_._peg_._1078 or 33959_._153_._peg_._1021

24. Gly-Leu aminopeptidase, EC 3.4.11.2
   H2O + Gly-Leu <-> Glycine + L-Leucine  (cytosol)
   Genes: 33959_._153_._peg_._1078 or 33959_._153_._peg_._1021

25. Glycodeoxycholate amidohydrolase, EC 3.5.1.24
   H2O + Glycodeoxycholate <-> Glycine + Deoxycholate  (cytosol)
   Genes: 33959_._153_._peg_._1371

26. methionyl aminopeptidase
   H2O + gly-asn-L <-> Glycine + L-Asparagine  (cytosol)
   Genes: 33959_._153_._peg_._1078 or 33959_._153_._peg_._1021

27. Taurodeoxycholate amidohydrolase, EC 3.5.1.24
   H2O + Taurodeoxycholate <-> Taurine + Deoxycholate  (cytosol)
   Genes: 33959_._153_._peg_._1371

28. thiazole phosphate synthesis
   ATP + L-Tyrosine + L-Cysteine + 1-deoxy-D-xylulose5-phosphate -> H2O + CO2 + PPi + AMP + L-Alanine + 2 H+ + 4-Methyl-5--2-phosphoethyl-thiazole + 4-Hydroxy-benzylalcohol  (cytosol)
   Genes: 33959_._153_._peg_._1673

29. O-Acylcarnitine acylhydrolase, EC 3.1.1.28
   H2O + O-Acylcarnitine <-> Carboxylic acid + H+ + Carnitine  (cytosol)
   Genes: 33959_._153_._peg_._1520

30. rxn07056, EC 3.5.1.1, 3.5.1.12, 3.5.1.19
   H2O + Amide <-> NH3 + Carboxylic acid  (cytosol)
   Genes: 33959_._153_._peg_._1260 or 33959_._153_._peg_._1261 or 33959_._153_._peg_._1845 or 33959_._153_._peg_._873

31. isohexadecanoyl-lipoteichoic acid synthesis (n=24), linked, unsubstituted, EC 2.7.8.12
   24 CDPglycerol + Diglucosyl-1,2 diisohexadecanoylglycerol <-> 24 CMP + 24 H+ + Isohexadecanoyllipoteichoic acid (n=24), linked, unsubstituted  (cytosol)
   Genes: 33959_._153_._peg_._1366

32. isohexadecanoyl-lipoteichoic acid synthesis (n=24), unlinked, D-alanine substituted
   24 ATP + 24 D-Alanine + Isohexadecanoyllipoteichoic acid (n=24), linked, unsubstituted -> 24 PPi + 24 AMP + 48 H+ + Isohexadecanoyllipoteichoic acid (n=24), linked, D-alanine substituted  (cytosol)
   Genes: 33959_._153_._peg_._1733

33. isohexadecanoyl-lipoteichoic acid synthesis (n=24), linked, glucose substituted, EC 2.4.1.52
   24 UDP-glucose + Isohexadecanoyllipoteichoic acid (n=24), linked, unsubstituted <-> 24 UDP + Isohexadecanoyllipoteichoic acid (n=24), linked, glucose substituted  (cytosol)
   Genes: 33959_._153_._peg_._1360

34. DNA replication
   -> DNA replication  (cytosol)
   Genes: (33959_._153_._peg_._1766 or 33959_._153_._peg_._230) and (33959_._153_._peg_._550 or 33959_._153_._peg_._814) and 33959_._153_._peg_._1008 and 33959_._153_._peg_._1219 and 33959_._153_._peg_._1309 and 33959_._153_._peg_._1310 and 33959_._153_._peg_._1372 and 33959_._153_._peg_._1454 and 33959_._153_._peg_._216 and 33959_._153_._peg_._223 and 33959_._153_._peg_._224 and 33959_._153_._peg_._611 and 33959_._153_._peg_._617 and 33959_._153_._peg_._816 and 33959_._153_._peg_._817 and 33959_._153_._peg_._820 and 33959_._153_._peg_._821 and 33959_._153_._peg_._986

35. ATP:D-ribose-5-phosphate 1-phosphotransferase, EC 2.7.1.18
   ATP + H+ + ribose-5-phosphate <-> ADP + Ribose 1,5-bisphosphate  (cytosol)
   Genes: 33959_._153_._peg_._1614

36. isohexadecanoyl-phosphatidate cytidylyltransferase, EC 2.7.7.41
   CTP + 1,2-diisohexadecanoyl-sn-glycerol 3-phosphate <-> PPi + H+ + CDP-1,2-diisohexadecanoylglycerol  (cytosol)
   Genes: 33959_._153_._peg_._961

37. isohexadecanoyl-CDPdiacylglycerol:sn-glycerol-3-phosphate 3-phosphatidyltransferase, EC 2.7.8.5
   Glycerol-3-phosphate + CDP-1,2-diisohexadecanoylglycerol <-> CMP + Diisohexadecanoylphosphatidylglycerophosphate  (cytosol)
   Genes: 33959_._153_._peg_._1530

38. rxn03463, EC 2.4.99.8
   CMP-N-acetylneuraminate + GT1a <-> CMP + H+ + GQ1  (cytosol)
   Genes: 33959_._153_._peg_._1014

39. Acylneuraminyl hydrolase, EC 3.2.1.18
   Neu5Ac + GT1b <-> H2O + GQ1  (cytosol)
   Genes: 33959_._153_._peg_._411

40. Lactose galactohydrolase, EC 3.2.1.108, 3.2.1.23
   H2O + LACT <-> D-Glucose + Galactose  (cytosol)
   Genes: 33959_._153_._peg_._733 or 33959_._153_._peg_._733

41. Maltodextrin glucosidase (maltopentaose)
   H2O + Maltopentaose <-> D-Glucose + Maltotetraose  (cytosol)
   Genes: 33959_._153_._peg_._394

42. Maltodextrin glucosidase (maltohexaose)
   H2O + Maltohexaose <-> D-Glucose + Maltopentaose  (cytosol)
   Genes: 33959_._153_._peg_._394

43. Maltodextrin glucosidase (maltotetraose)
   H2O + Maltotetraose <-> D-Glucose + Amylotriose  (cytosol)
   Genes: 33959_._153_._peg_._394

44. D-glucose aldose-ketose-isomerase, EC 5.3.1.5
   D-Glucose <-> D-Fructose  (cytosol)
   Genes: 33959_._153_._peg_._1609

45. ATP:D-fructose 6-phosphotransferase, EC 2.7.1.1, 2.7.1.4
   ATP + D-Fructose <-> ADP + H+ + D-fructose-6-phosphate  (cytosol)
   Genes: 33959_._153_._peg_._808

46. ITP:D-fructose-6-phosphate 1-phosphotransferase, EC 2.7.1.11
   ITP + D-fructose-6-phosphate <-> H+ + IDP + D-fructose-1,6-bisphosphate  (cytosol)
   Genes: 33959_._153_._peg_._855 or 33959_._153_._peg_._856

47. UTP:D-fructose-6-phosphate 1-phosphotransferase, EC 2.7.1.11
   UTP + D-fructose-6-phosphate <-> UDP + H+ + D-fructose-1,6-bisphosphate  (cytosol)
   Genes: 33959_._153_._peg_._855 or 33959_._153_._peg_._856

48. ADP:D-fructose-6-phosphate 1-phosphotransferase, EC 2.7.1.146
   ADP + D-fructose-6-phosphate <-> AMP + 2 H+ + D-fructose-1,6-bisphosphate  (cytosol)
   Genes: 33959_._153_._peg_._1097

49. CTP:D-fructose-6-phosphate 1-phosphotransferase, EC 2.7.1.11
   CTP + D-fructose-6-phosphate <-> H+ + CDP + D-fructose-1,6-bisphosphate  (cytosol)
   Genes: 33959_._153_._peg_._855 or 33959_._153_._peg_._856

50. D-mannose-6-phosphate aldose-ketose-isomerase, EC 5.3.1.8
   D-mannose-6-phosphate <-> D-fructose-6-phosphate  (cytosol)
   Genes: 33959_._153_._peg_._1603

51. D-glucose-6-phosphate aldose-ketose-isomerase, EC 5.3.1.9
   D-glucose-6-phosphate <-> D-fructose-6-phosphate  (cytosol)
   Genes: 33959_._153_._peg_._1609

52. Maltodextrin glucosidase (maltoheptaose)
   H2O + Maltoheptaose <-> D-Glucose + Maltohexaose  (cytosol)
   Genes: 33959_._153_._peg_._394

53. beta-glucosidase (methyl-alpha-D-glucoside), EC 3.2.1.21
   H2O + alpha-Methyl-D-glucoside <-> D-Glucose + Methanol  (cytosol)
   Genes: 33959_._153_._peg_._411

54. beta-glucosidase, EC 3.2.1.21
   H2O + beta-Methylglucoside <-> D-Glucose + Methanol  (cytosol)
   Genes: 33959_._153_._peg_._411

55. Gal-beta1->3GalNAc-beta1->4Gal-beta1->4Glc-beta1->1'Cer galactohydrolase, EC 3.2.1.23
   H2O + GA1 <-> Galactose + GA2  (cytosol)
   Genes: 33959_._153_._peg_._733

56. rxn06752, EC 3.2.1.18
   H2O + GM2 <-> Neu5Ac + GA2  (cytosol)
   Genes: 33959_._153_._peg_._411

57. rxn06394, EC 3.2.1.18
   Neu5Ac + LacCer <-> H2O + GM3  (cytosol)
   Genes: 33959_._153_._peg_._411

58. rxn03467, EC 3.2.1.18
   H2O + GT1b <-> Neu5Ac + GD1b  (cytosol)
   Genes: 33959_._153_._peg_._411

59. rxn06760, EC 3.2.1.18
   Neu5Ac + GM1 <-> H2O + GD1a  (cytosol)
   Genes: 33959_._153_._peg_._411

60. rxn03185, EC 2.4.99.8
   CMP-N-acetylneuraminate + GD1a <-> CMP + H+ + GT1b  (cytosol)
   Genes: 33959_._153_._peg_._1014

61. rxn06759, EC 2.4.99.8
   CMP-N-acetylneuraminate + GM1 <-> CMP + H+ + GD1b  (cytosol)
   Genes: 33959_._153_._peg_._1014

62. ATP:nucleoside-phosphate phosphotransferase, EC 2.7.4.4
   ATP + Nucleoside phosphate <-> ADP + NDP  (cytosol)
   Genes: 33959_._153_._peg_._1010

63. CDP-diacylglycerol synthetase (n-C14:1), EC 2.7.7.41
   CTP + 1,2-ditetradec-7-enoyl-sn-glycerol 3-phosphate <-> PPi + H+ + CDP-1,2-ditetradec-7-enoylglycerol  (cytosol)
   Genes: 33959_._153_._peg_._961

64. Phosphatidylglycerol synthase (n-C14:1), EC 2.7.8.5
   Glycerol-3-phosphate + CDP-1,2-ditetradec-7-enoylglycerol <-> CMP + Phosphatidylglycerophosphate ditetradec-7-enoyl  (cytosol)
   Genes: 33959_._153_._peg_._1530

65. Glycerophosphodiester phosphodiesterase (Glycerophosphoglycerol), EC 3.1.4.46
   H2O + Glycerophosphoglycerol <-> H+ + Glycerol-3-phosphate + Glycerol  (cytosol)
   Genes: 33959_._153_._peg_._1173 or 33959_._153_._peg_._345

66. isopentadecanoyl-CDPdiacylglycerol:sn-glycerol-3-phosphate 3-phosphatidyltransferase, EC 2.7.8.5
   Glycerol-3-phosphate + CDP-1,2-diisopentadecanoylglycerol <-> CMP + Diisopentadecanoylphosphatidylglycerophosphate  (cytosol)
   Genes: 33959_._153_._peg_._1530

67. anteisopentadecanoyl-CDPdiacylglycerol:sn-glycerol-3-phosphate 3-phosphatidyltransferase, EC 2.7.8.5
   Glycerol-3-phosphate + CDP-1,2-dianteisopentadecanoylglycerol <-> CMP + Dianteisopentadecanoylphosphatidylglycerophosphate  (cytosol)
   Genes: 33959_._153_._peg_._1530

68. Phosphatidylglycerol synthase (n-C16:0), EC 2.7.8.5
   Glycerol-3-phosphate + CDP-1,2-dihexadecanoylglycerol <-> CMP + Phosphatidylglycerophosphate dihexadecanoyl  (cytosol)
   Genes: 33959_._153_._peg_._1530

69. Phosphatidylglycerol synthase (n-C18:1), EC 2.7.8.5
   Glycerol-3-phosphate + CDP-1,2-dioctadec-11-enoylglycerol <-> CMP + Phosphatidylglycerophosphate dioctadec-11-enoyl  (cytosol)
   Genes: 33959_._153_._peg_._1530

70. Phosphatidylglycerol synthase (n-C18:0), EC 2.7.8.5
   Glycerol-3-phosphate + CDP-1,2-dioctadecanoylglycerol <-> CMP + Phosphatidylglycerophosphate dioctadecanoyl  (cytosol)
   Genes: 33959_._153_._peg_._1530

71. anteisoheptadecanoyl-CDPdiacylglycerol:sn-glycerol-3-phosphate 3-phosphatidyltransferase, EC 2.7.8.5
   Glycerol-3-phosphate + CDP-1,2-dianteisoheptadecanoylglycerol <-> CMP + Dianteisoheptadecanoylphosphatidylglycerophosphate  (cytosol)
   Genes: 33959_._153_._peg_._1530

72. anteisoheptadecanoyl-Phosphatidylglycerophosphate phosphohydrolase, EC 3.1.3.27
   H2O + Dianteisoheptadecanoylphosphatidylglycerophosphate -> Phosphate + H+ + Dianteisoheptadecanoylphosphatidylglycerol  (cytosol)

73. anteisoheptadecanoyl-cardiolipin synthase
   2 Dianteisoheptadecanoylphosphatidylglycerol -> Glycerol + Anteisoheptadecanoylcardiolipin (B. subtilis)  (cytosol)

74. Phosphatidylglycerol synthase (n-C14:0), EC 2.7.8.5
   Glycerol-3-phosphate + CDP-1,2-ditetradecanoylglycerol <-> CMP + Phosphatidylglycerophosphate ditetradecanoyl  (cytosol)
   Genes: 33959_._153_._peg_._1530

75. isoheptadecanoyl-CDPdiacylglycerol:sn-glycerol-3-phosphate 3-phosphatidyltransferase, EC 2.7.8.5
   Glycerol-3-phosphate + CDP-1,2-diisoheptadecanoylglycerol <-> CMP + Diisoheptadecanoylphosphatidylglycerophosphate  (cytosol)
   Genes: 33959_._153_._peg_._1530

76. isoheptadecanoyl-Phosphatidylglycerophosphate phosphohydrolase, EC 3.1.3.27
   H2O + Diisoheptadecanoylphosphatidylglycerophosphate -> Phosphate + H+ + Diisoheptadecanoylphosphatidylglycerol  (cytosol)

77. isoheptadecanoyl-cardiolipin synthase
   2 Diisoheptadecanoylphosphatidylglycerol -> Glycerol + Isoheptadecanoylcardiolipin (B. subtilis)  (cytosol)

78. isotetradecanoyl-CDPdiacylglycerol:sn-glycerol-3-phosphate 3-phosphatidyltransferase, EC 2.7.8.5
   Glycerol-3-phosphate + CDP-1,2-diisotetradecanoylglycerol <-> CMP + Diisotetradecanoylphosphatidylglycerophosphate  (cytosol)
   Genes: 33959_._153_._peg_._1530

79. Phosphatidylglycerol synthase (n-C12:0), EC 2.7.8.5
   Glycerol-3-phosphate + CDP-1,2-didodecanoylglycerol <-> CMP + Phosphatidylglycerophosphate didodecanoyl  (cytosol)
   Genes: 33959_._153_._peg_._1530

80. Phosphatidylglycerol synthase (n-C16:1), EC 2.7.8.5
   Glycerol-3-phosphate + CDP-1,2-dihexadec-9-enoylglycerol <-> CMP + Phosphatidylglycerophosphate dihexadec-9-enoyl  (cytosol)
   Genes: 33959_._153_._peg_._1530

81. isoheptadecanoyl-glycerol-3-phosphate O-acyltransferase, EC 2.3.1.15
   Glycerol-3-phosphate + fa11coa -> CoA + 1-isoheptadecanoyl-sn-glycerol 3-phosphate  (cytosol)

82. isoheptadecanoyl-1-acylglycerol-3-phosphate O-acyltransferase, EC 2.3.1.51
   fa11coa + 1-isoheptadecanoyl-sn-glycerol 3-phosphate -> CoA + H+ + 1,2-diisoheptadecanoyl-sn-glycerol 3-phosphate  (cytosol)

83. isoheptadecanoyl-phosphatidate cytidylyltransferase, EC 2.7.7.41
   CTP + 1,2-diisoheptadecanoyl-sn-glycerol 3-phosphate <-> PPi + H+ + CDP-1,2-diisoheptadecanoylglycerol  (cytosol)
   Genes: 33959_._153_._peg_._961

84. isoheptadecanoyl-CDPdiacylglycerol-serine O-phosphatidyltransferase, EC 2.7.8.8
   L-Serine + CDP-1,2-diisoheptadecanoylglycerol -> CMP + 2 H+ + Diisoheptadecanoylphosphatidylserine  (cytosol)

85. isoheptadecanoyl-phosphatidylserine decarboxylase, EC 4.1.1.65
   2 H+ + Diisoheptadecanoylphosphatidylserine -> CO2 + Diisoheptadecanoylphosphatidylethanolamine  (cytosol)

86. isoheptadecanoyl-phosphatidic acid phosphatase, EC 3.1.3.4
   H2O + 1,2-diisoheptadecanoyl-sn-glycerol 3-phosphate -> Phosphate + H+ + 1,2-Diisoheptadecanoyl-sn-glycerol  (cytosol)

87. isoheptadecanoyl-UDP-glucosyltransferase (monoglucosyl)
   UDP-glucose + 1,2-Diisoheptadecanoyl-sn-glycerol -> UDP + Monoglucosyl-1,2 diisoheptadecanoylglycerol  (cytosol)

88. isoheptadecanoyl-UDP-glucosyltransferase (diglucosyl)
   UDP-glucose + Monoglucosyl-1,2 diisoheptadecanoylglycerol -> UDP + Diglucosyl-1,2 diisoheptadecanoylglycerol  (cytosol)

89. isoheptadecanoyl-lipoteichoic acid synthesis (n=24), linked, unsubstituted, EC 2.7.8.12
   24 CDPglycerol + Diglucosyl-1,2 diisoheptadecanoylglycerol <-> 24 CMP + 24 H+ + Isoheptadecanoyllipoteichoic acid (n=24), linked, unsubstituted  (cytosol)
   Genes: 33959_._153_._peg_._1366

90. isoheptadecanoyl-lipoteichoic acid synthesis (n=24), linked, glucose substituted, EC 2.4.1.52
   24 UDP-glucose + Isoheptadecanoyllipoteichoic acid (n=24), linked, unsubstituted <-> 24 UDP + Isoheptadecanoyllipoteichoic acid (n=24), linked, glucose substituted  (cytosol)
   Genes: 33959_._153_._peg_._1360

91. isoheptadecanoyl-lipoteichoic acid synthesis (n=24), unlinked, D-alanine substituted
   24 ATP + 24 D-Alanine + Isoheptadecanoyllipoteichoic acid (n=24), linked, unsubstituted -> 24 PPi + 24 AMP + 48 H+ + Isoheptadecanoyllipoteichoic acid (n=24), linked, D-alanine substituted  (cytosol)
   Genes: 33959_._153_._peg_._1733

92. isoheptadecanoyl-lipoteichoic acid synthesis (n=24), linked, N-acetylglucosamine substituted, EC 2.7.8.-
   24 UDP-N-acetylglucosamine + Isoheptadecanoyllipoteichoic acid (n=24), linked, unsubstituted -> 24 UDP + Isoheptadecanoyllipoteichoic acid (n=24), linked, N-acetyl-D-glucosamine  (cytosol)

93. Lysophospholipase L2 (2-acylglycerophosphotidate, n-C18:0), EC 3.1.1.5
   2 H+ + Glycerol-3-phosphate + ocdca -> H2O + 2-octadecanoyl-sn-glycerol 3-phosphate  (cytosol)

94. Phospholipase A1 (phosphatidate, n-C18:0) (periplasm), EC 3.1.1.32
   H+ + ocdca + 2-octadecanoyl-sn-glycerol 3-phosphate -> H2O + 1,2-dioctadecanoyl-sn-glycerol 3-phosphate  (cytosol)

95. CDP-diacylglycerol synthetase (n-C18:0), EC 2.7.7.41
   CTP + 1,2-dioctadecanoyl-sn-glycerol 3-phosphate <-> PPi + H+ + CDP-1,2-dioctadecanoylglycerol  (cytosol)
   Genes: 33959_._153_._peg_._961

96. Phosphatidate phosphatase (n-C18:0), EC 3.1.3.4
   H2O + 1,2-dioctadecanoyl-sn-glycerol 3-phosphate -> Phosphate + H+ + 1,2-Diacyl-sn-glycerol dioctadecanoyl  (cytosol)

97. stearoyl-UDP-glucosyltransferase (monoglucosyl)
   UDP-glucose + 1,2-Diacyl-sn-glycerol dioctadecanoyl -> UDP + Monoglucosyl-1,2 distearoylglycerol  (cytosol)

98. stearoyl-UDP-glucosyltransferase (diglucosyl)
   UDP-glucose + Monoglucosyl-1,2 distearoylglycerol -> UDP + Diglucosyl-1,2 distearoylglycerol  (cytosol)

99. stearoyl-lipoteichoic acid synthesis (n=24), linked, unsubstituted, EC 2.7.8.12
   24 CDPglycerol + Diglucosyl-1,2 distearoylglycerol <-> 24 CMP + 24 H+ + Stearoyllipoteichoic acid (n=24), linked, unsubstituted  (cytosol)
   Genes: 33959_._153_._peg_._1366

100. stearoyl-lipoteichoic acid synthesis (n=24), linked, glucose substituted, EC 2.4.1.52
   24 UDP-glucose + Stearoyllipoteichoic acid (n=24), linked, unsubstituted <-> 24 UDP + Stearoyllipoteichoic acid (n=24), linked, glucose substituted  (cytosol)
   Genes: 33959_._153_._peg_._1360

101. stearoyl-lipoteichoic acid synthesis (n=24), unlinked, D-alanine substituted
   24 ATP + 24 D-Alanine + Stearoyllipoteichoic acid (n=24), linked, unsubstituted -> 24 PPi + 24 AMP + 48 H+ + Stearoyllipoteichoic acid (n=24), linked, D-alanine substituted  (cytosol)
   Genes: 33959_._153_._peg_._1733

102. stearoyl-lipoteichoic acid synthesis (n=24), linked, N-acetylglucosamine substituted, EC 2.7.8.-
   24 UDP-N-acetylglucosamine + Stearoyllipoteichoic acid (n=24), linked, unsubstituted -> 24 UDP + Stearoyllipoteichoic acid (n=24), linked, N-acetyl-D-glucosamine  (cytosol)

103. anteisoheptadecanoyl-glycerol-3-phosphate O-acyltransferase, EC 2.3.1.15
   Glycerol-3-phosphate + fa12coa -> CoA + 1-anteisoheptadecanoyl-sn-glycerol 3-phosphate  (cytosol)

104. anteisoheptadecanoyl-1-acylglycerol-3-phosphate O-acyltransferase, EC 2.3.1.51
   fa12coa + 1-anteisoheptadecanoyl-sn-glycerol 3-phosphate -> CoA + H+ + 1,2-dianteisoheptadecanoyl-sn-glycerol 3-phosphate  (cytosol)

105. anteisoheptadecanoyl-phosphatidate cytidylyltransferase, EC 2.7.7.41
   CTP + 1,2-dianteisoheptadecanoyl-sn-glycerol 3-phosphate <-> PPi + H+ + CDP-1,2-dianteisoheptadecanoylglycerol  (cytosol)
   Genes: 33959_._153_._peg_._961

106. anteisoheptadecanoyl-CDPdiacylglycerol-serine O-phosphatidyltransferase, EC 2.7.8.8
   L-Serine + CDP-1,2-dianteisoheptadecanoylglycerol -> CMP + 2 H+ + Dianteisoheptadecanoylphosphatidylserine  (cytosol)

107. anteisoheptadecanoyl-phosphatidylserine decarboxylase, EC 4.1.1.65
   2 H+ + Dianteisoheptadecanoylphosphatidylserine -> CO2 + Dianteisoheptadecanoylphosphatidylethanolamine  (cytosol)

108. anteisoheptadecanoyl-phosphatidic acid phosphatase, EC 3.1.3.4
   H2O + 1,2-dianteisoheptadecanoyl-sn-glycerol 3-phosphate -> Phosphate + H+ + 1,2-Dianteisoheptadecanoyl-sn-glycerol  (cytosol)

109. anteisoheptadecanoyl-UDP-glucosyltransferase (monoglucosyl)
   UDP-glucose + 1,2-Dianteisoheptadecanoyl-sn-glycerol -> UDP + Monoglucosyl-1,2 dianteisoheptadecanoylglycerol  (cytosol)

110. anteisoheptadecanoyl-UDP-glucosyltransferase (diglucosyl)
   UDP-glucose + Monoglucosyl-1,2 dianteisoheptadecanoylglycerol -> UDP + Diglucosyl-1,2 dianteisoheptadecanoylglycerol  (cytosol)

111. anteisoheptadecanoyl-lipoteichoic acid synthesis (n=24), linked, unsubstituted, EC 2.7.8.12
   24 CDPglycerol + Diglucosyl-1,2 dianteisoheptadecanoylglycerol <-> 24 CMP + 24 H+ + Anteisoheptadecanoyllipoteichoic acid (n=24), linked, unsubstituted  (cytosol)
   Genes: 33959_._153_._peg_._1366

112. anteisoheptadecanoyl-lipoteichoic acid synthesis (n=24), linked, glucose substituted, EC 2.4.1.52
   24 UDP-glucose + Anteisoheptadecanoyllipoteichoic acid (n=24), linked, unsubstituted <-> 24 UDP + Anteisoheptadecanoyllipoteichoic acid (n=24), linked, glucose substituted  (cytosol)
   Genes: 33959_._153_._peg_._1360

113. anteisoheptadecanoyl-lipoteichoic acid synthesis (n=24), unlinked, D-alanine substituted
   24 ATP + 24 D-Alanine + Anteisoheptadecanoyllipoteichoic acid (n=24), linked, unsubstituted -> 24 PPi + 24 AMP + 48 H+ + Anteisoheptadecanoyllipoteichoic acid (n=24), linked, D-alanine substituted  (cytosol)
   Genes: 33959_._153_._peg_._1733

114. anteisoheptadecanoyl-lipoteichoic acid synthesis (n=24), linked, N-acetylglucosamine substituted, EC 2.7.8.-
   24 UDP-N-acetylglucosamine + Anteisoheptadecanoyllipoteichoic acid (n=24), linked, unsubstituted -> 24 UDP + Anteisoheptadecanoyllipoteichoic acid (n=24), linked, N-acetyl-D-glucosamine  (cytosol)

115. NADH dehydrogenase (menaquinone-8 & 0 protons), EC 1.6.5.3
   NADH + H+ + Menaquinone 8 -> NAD + Menaquinol 8  (cytosol)
   Genes: 33959_._153_._peg_._67

116. quinone reductase, EC 1.6.5.2, 1.6.5.3
   NADH + H+ + 2-Demethylmenaquinone 8 <-> NAD + 2-Demethylmenaquinol 8  (cytosol)
   Genes: 33959_._153_._peg_._67

117. 2-Aryl-2-methylmalonate carboxy-lyase, EC 4.1.1.76
   H+ + 2-Aryl-2-methylmalonate <-> CO2 + 2-Arylpropionate  (cytosol)
   Genes: 33959_._153_._peg_._2008

118. ATP:sedoheptulose 1-phosphotransferase, EC 2.7.1.3
   ATP + Volemulose <-> ADP + Sedoheptulose 1-phosphate  (cytosol)
   Genes: 33959_._153_._peg_._275

119. reduced-riboflavin:NAD+ oxidoreductase, EC 1.5.1.30, 1.5.1.41
   NADH + 2 H+ + Riboflavin <-> NAD + Reduced riboflavin  (cytosol)
   Genes: 33959_._153_._peg_._1017 or 33959_._153_._peg_._27

120. NAD kinase (dTTP), EC 2.7.1.23
   NAD + TTP <-> NADP + H+ + dTDP  (cytosol)
   Genes: 33959_._153_._peg_._1516